purine deoxyribonucleosides salvage in Streptococcus equinus
Subsystem of Generated by homology with MetaCyc database (JunGeng/Microbiota-D3), a genome-scale metabolic model of Streptococcus equinus. It holds 5 reactions and 4 genes.

- ATP + dGMP <=> ADP + dGDP in the system. dGMP kinase;deoxyguanylate kinase (EC 2.7.4.13, 2.7.4.12), encoded by gmk [WP_003063524.1].
- ATP + dGDP => ADP + dGTP in the system. dGDP kinase (EC 2.7.4.6), encoded by ndk [WP_004232469.1].
- ATP + 2'-deoxyadenosine => ADP + dAMP + H+ in the system. 2'-deoxyadenosine kinase;2'-deoxyadenosine kinase (ATP) (EC 2.7.1.74, 2.7.1.76, 2.7.1.145), encoded by WP_045798171.1.
- ATP + dAMP => ADP + dADP in the system. dAMP kinase (EC 2.7.4.13, 2.7.4.11), encoded by ACN0NP_RS05180 [WP_021141415.1].
- ATP + dADP => ADP + dATP in the system. dADP kinase (EC 2.7.4.6), encoded by ndk [WP_004232469.1].